Histidine metabolism in Staphylococcus lugdunensis
Subsystem of 28035.9 (emmamglass/PATHGENN), a genome-scale metabolic model of Staphylococcus lugdunensis. It holds 3 reactions and 5 genes.
The model file names no subsystems; reactions are grouped by the subsystem or pathway that their identifiers have in BiGG, VMH, KEGG or MetaCyc, so a group may be only a fragment of its pathway.
Identifiers like slg:SLGD_02109 are KEGG genes, often of other species, which seem to stand in for this genome's matching genes.

reaction | equation | compartment | EC | gene rule | PMID
5-Amino-2-oxopentanoate:2-oxoglutarate aminotransferase | imidazole acetol-phosphate + L-Glutamate <=> L-histidinol-phosphate + 2-Oxoglutarate | cytosol | 2.6.1.9 | slg:SLGD_02109 | -
S-adenosyl-L-methionine:L-histidine Nalpha-methyltransferase | L-Histidine + 3 S-Adenosyl-L-methionine <=> 3 S-Adenosyl-homocysteine + Hercynine + 3 H+ | cytosol | 2.1.1.44 | pff:PFLUOLIPICF724150 | -
Imidazole acetaldehyde:NAD+ oxidoreductase | Imidazole acetaldehyde + H2O + NAD <=> 4-Imidazoleacetate + NADH + 2 H+ | cytosol | 1.2.1.3 | slg:SLGD_00902 or slg:SLGD_00479 or slg:SLGD_01007 | -

Genes: slg:SLGD_02109, pff:PFLUOLIPICF724150, slg:SLGD_00902, slg:SLGD_00479, slg:SLGD_01007